glycolysis IV (plant cytosol) in an organism or community that the file does not name
Subsystem of filtered-Reactions.tbl (DriesClose/Validation-PaRMMoSaHN), a genome-scale metabolic model of an organism or community that the file does not name. It holds 35 reactions and 10 genes.

reaction | equation | compartment | EC | gene rule | PMID
rxn00459_c0: 2-phospho-D-glycerate hydro-lyase (phosphoenolpyruvate-forming) | 2-Phospho-D-glycerate ⇌ H2O + Phosphoenolpyruvate | cytosol | 4.2.1.11 | MAHDIM_02005 or MAHDIM_03710 | -
rxn00148_c0: ATP:pyruvate 2-O-phosphotransferase | H+ + ADP + Phosphoenolpyruvate → Pyruvate + ATP | cytosol | 2.7.1.40 | MAHDIM_07585 | -
rxn00304_c0: GTP:pyruvate 2-O-phosphotransferase | H+ + Phosphoenolpyruvate + GDP → Pyruvate + GTP | cytosol | 2.7.1.40 | MAHDIM_07585 | -
rxn00411_c0: CTP:pyruvate 2-O-phosphotransferase | H+ + Phosphoenolpyruvate + CDP → Pyruvate + CTP | cytosol | 2.7.1.40 | MAHDIM_07585 | -
rxn00554_c0: CTP:D-fructose-6-phosphate 1-phosphotransferase | CTP + D-fructose-6-phosphate → H+ + CDP + D-fructose-1,6-bisphosphate | cytosol | 2.7.1.11 | MAHDIM_07590 | -
rxn00786_c0: D-fructose-1,6-bisphosphate D-glyceraldehyde-3-phosphate-lyase (glycerone-phosphate-forming) | D-fructose-1,6-bisphosphate ⇌ Glycerone-phosphate + Glyceraldehyde3-phosphate | cytosol | 4.1.2.13, 4.1.2.7 | MAHDIM_11065 | -
rxn00747_c0: D-glyceraldehyde-3-phosphate aldose-ketose-isomerase | Glyceraldehyde3-phosphate ⇌ Glycerone-phosphate | cytosol | 5.3.1.1 | MAHDIM_06465 | -
rxn01334_c0: Sedoheptulose 1,7-bisphosphate D-glyceraldehyde-3-phosphate-lyase | Sedoheptulose 1,7-bisphosphate ⇌ Glycerone-phosphate + D-Erythrose4-phosphate | cytosol | 4.1.2.13, 4.1.2.7 | MAHDIM_11065 | -
rxn01870_c0: D-Fructose 1-phosphate D-glyceraldehyde-3-phosphate-lyase | D-fructose-1-phosphate ⇌ Glycerone-phosphate + D-Glyceraldehyde | cytosol | 4.1.2.13, 4.1.2.7 | MAHDIM_11065 | -
rxn15116_c0: beta-D-fructose-1,6-bisphosphate D-glyceraldehyde-3-phosphate-lyase (glycerone-phosphate-forming) | 1,6-di-O-phosphonato-beta-D-fructofuranose ⇌ Glycerone-phosphate + Glyceraldehyde3-phosphate | cytosol | 4.1.2.13, 4.1.2.7 | MAHDIM_11065 | -
rxn00781_c0: D-Glyceraldehyde-3-phosphate:NAD+ oxidoreductase(phosphorylating) | Phosphate + NAD + Glyceraldehyde3-phosphate ⇌ H+ + NADH + 1,3-Bisphospho-D-glycerate | cytosol | 1.2.1.12 | MAHDIM_03160 or MAHDIM_12715 | -
rxn01100_c0: ATP:3-phospho-D-glycerate 1-phosphotransferase | ATP + 3-Phosphoglycerate ⇌ ADP + 1,3-Bisphospho-D-glycerate | cytosol | 2.7.2.3 | MAHDIM_01840 | -
rxn01346_c0: CTP:Sedoheptulose 7-phosphate 1-phosphotransferase | CTP + Sedoheptulose7-phosphate → H+ + CDP + Sedoheptulose 1,7-bisphosphate | cytosol | 2.7.1.11 | MAHDIM_07590 | -
rxn02315_c0: CTP:D-Tagatose 6-phosphate 1-phosphotransferase | CTP + D-Tagatose 6-phosphate → H+ + CDP + D-Tagatose 1,6-biphosphate | cytosol | 2.7.1.11 | MAHDIM_07590 | -
rxn15063_c0: CTP:D-fructose-6-phosphate 1-phosphotransferase | CTP + 6-O-phosphonato-beta-D-fructofuranose → H+ + CDP + 1,6-di-O-phosphonato-beta-D-fructofuranose | cytosol | 2.7.1.11 | MAHDIM_07590 | -
rxn00460_c0: UTP:pyruvate 2-O-phosphotransferase | H+ + UDP + Phosphoenolpyruvate → Pyruvate + UTP | cytosol | 2.7.1.40 | MAHDIM_07585 | -
rxn00556_c0: UTP:D-fructose-6-phosphate 1-phosphotransferase | UTP + D-fructose-6-phosphate → H+ + UDP + D-fructose-1,6-bisphosphate | cytosol | 2.7.1.11 | MAHDIM_07590 | -
rxn01347_c0: UTP:Sedoheptulose 7-phosphate 1-phosphotransferase | UTP + Sedoheptulose7-phosphate → H+ + UDP + Sedoheptulose 1,7-bisphosphate | cytosol | 2.7.1.11 | MAHDIM_07590 | -
rxn02316_c0: UTP:D-Tagatose 6-phosphate 1-phosphotransferase | UTP + D-Tagatose 6-phosphate → H+ + UDP + D-Tagatose 1,6-biphosphate | cytosol | 2.7.1.11 | MAHDIM_07590 | -
rxn15065_c0: UTP:D-fructose-6-phosphate 1-phosphotransferase | UTP + 6-O-phosphonato-beta-D-fructofuranose → H+ + UDP + 1,6-di-O-phosphonato-beta-D-fructofuranose | cytosol | 2.7.1.11 | MAHDIM_07590 | -
rxn00517_c0: ITP:pyruvate 2-O-phosphotransferase | H+ + Phosphoenolpyruvate + IDP → Pyruvate + ITP | cytosol | 2.7.1.40 | MAHDIM_07585 | -
rxn00557_c0: ITP:D-fructose-6-phosphate 1-phosphotransferase | ITP + D-fructose-6-phosphate → H+ + IDP + D-fructose-1,6-bisphosphate | cytosol | 2.7.1.11 | MAHDIM_07590 | -
rxn01348_c0: ITP:Sedoheptulose 7-phosphate 1-phosphotransferase | ITP + Sedoheptulose7-phosphate → H+ + IDP + Sedoheptulose 1,7-bisphosphate | cytosol | 2.7.1.11 | MAHDIM_07590 | -
rxn02317_c0: ITP:D-Tagatose 6-phosphate 1-phosphotransferase | ITP + D-Tagatose 6-phosphate → H+ + IDP + D-Tagatose 1,6-biphosphate | cytosol | 2.7.1.11 | MAHDIM_07590 | -
rxn15066_c0: ITP:D-fructose-6-phosphate 1-phosphotransferase | ITP + 6-O-phosphonato-beta-D-fructofuranose → H+ + IDP + 1,6-di-O-phosphonato-beta-D-fructofuranose | cytosol | 2.7.1.11 | MAHDIM_07590 | -
rxn00840_c0: dATP:pyruvate 2-O-phosphotransferase | H+ + Phosphoenolpyruvate + dADP → Pyruvate + dATP | cytosol | 2.7.1.40 | MAHDIM_07585 | -
rxn01354_c0: dGTP:pyruvate 2-O-phosphotransferase | H+ + Phosphoenolpyruvate + dGDP → Pyruvate + dGTP | cytosol | 2.7.1.40 | MAHDIM_07585 | -
rxn01667_c0: NTP:pyruvate O2-phosphotransferase | H+ + Phosphoenolpyruvate + NDP → Pyruvate + NTP | cytosol | 2.7.1.40 | MAHDIM_07585 | -
rxn00545_c0: ATP:D-fructose-6-phosphate 1-phosphotransferase | ATP + D-fructose-6-phosphate → H+ + ADP + D-fructose-1,6-bisphosphate | cytosol | 2.7.1.11 | MAHDIM_07590 | -
rxn00551_c0: diphosphate:D-fructose-6-phosphate 1-phosphotransferase | PPi + D-fructose-6-phosphate → Phosphate + H+ + D-fructose-1,6-bisphosphate | cytosol | 2.7.1.90 | MAHDIM_07590 | -
rxn01343_c0: ATP:Sedoheptulose 7-phosphate 1-phosphotransferase | ATP + Sedoheptulose7-phosphate → H+ + ADP + Sedoheptulose 1,7-bisphosphate | cytosol | 2.7.1.11 | MAHDIM_07590 | -
rxn02314_c0: ATP:D-tagatose-6-phosphate 1-phosphotransferase | ATP + D-Tagatose 6-phosphate → H+ + ADP + D-Tagatose 1,6-biphosphate | cytosol | 2.7.1.11 | MAHDIM_05885 or MAHDIM_07590 | -
rxn02936_c0: 3-Phospho-D-erythronate hydro-lyase | 3-Phospho-D-erythronate ⇌ H2O + Phosphoenol-4-deoxy-3-tetrulosonate | cytosol | 4.2.1.11 | MAHDIM_02005 or MAHDIM_03710 | -
rxn15298_c0: diphosphate:beta-D-fructose-6-phosphate 1-phosphotransferase | PPi + 6-O-phosphonato-beta-D-fructofuranose → Phosphate + H+ + 1,6-di-O-phosphonato-beta-D-fructofuranose | cytosol | 2.7.1.90 | MAHDIM_07590 | -
rxn15493_c0: ATP:D-fructose-6-phosphate 1-phosphotransferase | ATP + 6-O-phosphonato-beta-D-fructofuranose → H+ + ADP + 1,6-di-O-phosphonato-beta-D-fructofuranose | cytosol | 2.7.1.11 | MAHDIM_07590 | -